Lysine metabolism in Bacillus cereus MC118
Subsystem of AGORA2 Bacillus cereus MC118, a genome-scale metabolic model of Bacillus cereus MC118, version 2.01. It holds 18 reactions and 33 genes.

1. 3-aminobutyryl-CoA ammonia-lyase, EC 4.3.1.14
   L-3-Aminobutyryl-CoA + H+ → crotonoyl-CoA(4-) + Ammonium  (cytosol)
   Genes: WP_002158419.1

2. Lysine biosynthesis AAA pathway 2/AcetylCoA to Lysine
   N2-Acetyl-L-aminoadipyl-delta-phosphate + NADPH → N2-Acetyl-L-aminoadipate semialdehyde + NADP+ + phosphate  (cytosol)
   Genes: WP_002157851.1 or II1_RS09220 or WP_002014577.1 or II1_RS01640

3. N2-(D-1-carboxylethyl)-L-lysine:NADP+ oxidoreductase (L-lysine-forming)
   H2O + Lysopine + NADP+ ⇌ H+ + L-lysine + NADPH + Pyruvate  (cytosol)
   Genes: II1_RS16425 or WP_002161364.1 or II1_RS15675 or II1_RS24185 or WP_002159567.1 or WP_033710781.1

4. Lysine 2,3-aminomutase (EC 5.4.3.2)
   L-lysine ⇌ (3S)-3,6-Diaminohexanoate  (cytosol)
   Genes: WP_002157965.1 or II1_RS15195

5. lysine decarboxylase, EC 4.1.1.18
   H+ + L-lysine → 1,5-Diaminopentane + CO2  (cytosol)
   Genes: WP_016100339.1 or II1_RS08415 or WP_002159644.1

6. L-lysine:oxygen 6-oxidoreductase (deaminating)
   H2O + L-lysine + O2 → L-allysine + Hydrogen peroxide + Ammonium  (cytosol)
   Genes: II1_RS17560

7. N6-(L-1,3-Dicarboxypropyl)-L-lysine:NAD+ oxidoreductase
   H2O + NAD+ + L-saccharopinate(1-) ⇌ L-allysine + L-glutamate + H+ + NADH  (cytosol)
   Genes: WP_002158736.1

8. L,L-diaminopimelate aminotransferase (irreversible)
   L-glutamate + H2O + H+ + 2,3,4,5-Tetrahydrodipicolinate → LL-2,6-Diaminoheptanedioate + 2-Oxoglutarate  (cytosol)
   Genes: 1053218.3.836.peg

9. diaminopimelate epimerase, EC 5.1.1.7
   LL-2,6-Diaminoheptanedioate ⇌ meso-2,6-Diaminoheptanedioate  (cytosol)
   Genes: WP_002145090.1 or WP_002160115.1 or II1_RS16340

10. diaminopimelate decarboxylase, EC 4.1.1.20
   meso-2,6-Diaminoheptanedioate + H+ → CO2 + L-lysine  (cytosol)
   Genes: 1053218.3.1165_21.peg or 1053218.3.4020_21.peg

11. Acetyl-L,L-diaminopimelate aminotransferase, EC 2.6.1.-
   2-Oxoglutarate + N6-Acetyl-LL-2,6-diaminoheptanedioate ⇌ N Acetyl L 2 amino 6 oxopimelate + L-glutamate  (cytosol)
   Genes: 1053218.3.837.peg

12. 4-hydroxy-tetrahydrodipicolinate synthase
   L-Aspartate 4-semialdehyde + Pyruvate ⇌ 4-hydroxy-tetrahydrodipicolinate + H2O + H+  (cytosol)
   Genes: 1053218.3.416.peg

13. 4-hydroxy-tetrahydrodipicolinate reductase
   4-hydroxy-tetrahydrodipicolinate + H+ + NADH ⇌ H2O + NAD+ + 2,3,4,5-Tetrahydrodipicolinate  (cytosol)
   Genes: 1053218.3.4769.peg

14. D-2,6-Diaminohexanoic acid 5,6-aminomutase
   D-lysine ⇌ 2,5-Diaminohexanoate  (cytosol)
   Genes: WP_002159373.1 or WP_002112056.1

15. N-acetyl-L,L-diaminopimelate deacetylase irreversible
   H2O + N6-Acetyl-LL-2,6-diaminoheptanedioate → LL-2,6-Diaminoheptanedioate + Acetate  (cytosol)
   Genes: 1053218.3.3643_17.peg

16. D-Lysine:2-oxocarboxylate aminotransferase
   2-Oxocarboxylate + D-lysine ⇌ 6-amino-2-oxohexanoic acid + D-Amino acid + H+  (cytosol)
   Genes: WP_002159840.1 or WP_002158000.1

17. 6-Amino-2-oxohexanoate cyclation
   6-amino-2-oxohexanoic acid ⇌ 1-piperideine-2-carboxylate + H2O  (cytosol)

18. rxn01421
   2-oxoadipate(2-) + NAD+ + Ammonium ⇌ 2-aminomuconate(2-) + H2O + H+ + NADH  (cytosol)
   Genes: WP_002159489.1

Genes: 1053218.3.836.peg, WP_002158419.1, 1053218.3.4769.peg, 1053218.3.416.peg, WP_002157851.1, II1_RS09220, WP_002014577.1, II1_RS01640, 1053218.3.837.peg, II1_RS16425, WP_002161364.1, II1_RS15675, II1_RS24185, WP_002159567.1, WP_033710781.1, WP_002159373.1, WP_002112056.1, 1053218.3.3643_17.peg, 1053218.3.1165_21.peg, 1053218.3.4020_21.peg, WP_002145090.1, WP_002160115.1, II1_RS16340, WP_002159840.1, WP_002158000.1, WP_002157965.1, II1_RS15195, WP_016100339.1, II1_RS08415, WP_002159644.1, II1_RS17560, WP_002158736.1, WP_002159489.1